Cardiolipin Biosynthesis CL(18:2(9Z,12Z)/22:6(4Z,7Z,10Z,13Z,16Z,19Z)/20:3(11Z,14Z,17Z)/18:4(6Z,9Z,12Z,15Z)) (PW257609)

Organism: Homo sapiens
Category: Metabolic

Description
Cardiolipin (CL) is an important component of the inner mitochondrial membrane where it constitutes about 20% of the total lipid composition. It is essential for the optimal function of numerous enzymes that are involved in mitochondrial energy metabolism (Wikipedia). Cardiolipin biosynthesis occurs mainly in the mitochondria, but there also exists an alternative synthesis route for CDP-diacylglycerol that takes place in the endoplasmic reticulum. This second route may supplement this pathway. All membrane-localized enzymes are coloured dark green in the image. First, dihydroxyacetone phosphate (or glycerone phosphate) from glycolysis is used by the cytosolic enzyme glycerol-3-phosphate dehydrogenase [NAD(+)] to synthesize sn-glycerol 3-phosphate. Second, the mitochondrial outer membrane enzyme glycerol-3-phosphate acyltransferase esterifies an acyl-group to the sn-1 position of sn-glycerol 3-phosphate to form 1-acyl-sn-glycerol 3-phosphate (lysophosphatidic acid or LPA). Third, the enzyme 1-acyl-sn-glycerol-3-phosphate acyltransferase converts LPA into phosphatidic acid (PA or 1,2-diacyl-sn-glycerol 3-phosphate) by esterifying an acyl-group to the sn-2 position of the glycerol backbone. PA is then transferred to the inner mitochondrial membrane to continue cardiolipin synthesis. Fourth, magnesium-dependent phosphatidate cytidylyltransferase catalyzes the conversion of PA into CDP-diacylglycerol. Fifth, CDP-diacylglycerol--glycerol-3-phosphate 3-phosphatidyltransferase synthesizes phosphatidylglycerophosphate (PGP). Sixth, phosphatidylglycerophosphatase and protein-tyrosine phosphatase dephosphorylates PGP to form phosphatidylglycerol (PG). Last, cardiolipin synthase catalyzes the synthesis of cardiolipin by transferring a phosphatidyl group from a second CDP-diacylglycerol to PG. It requires a divalent metal cation cofactor.

Reactions among these elements
1. Dihydroxyacetone phosphate + NADH => Glycerol 3-phosphate + NAD; enzyme: Glycerol-3-phosphate dehydrogenase [NAD(+)], cytoplasmic (GPD1)
2. Linoleoyl-CoA + Glycerol 3-phosphate => Coenzyme A + LysoPA(18:2(9Z,12Z)/0:0); enzyme: Glycerol-3-phosphate acyltransferase (GPAM), glycerol-3-phosphate acyltransferase
3. LysoPA(18:2(9Z,12Z)/0:0) + Docosahexaenoyl-CoA => PA(18:2(9Z,12Z)/22:6(4Z,7Z,10Z,13Z,16Z,19Z)) + Coenzyme A; enzyme: 1-Acyl-sn-glycerol-3-phosphate acyltransferase epsilon (AGPAT5)
4. Cytidine triphosphate + PA(18:2(9Z,12Z)/22:6(4Z,7Z,10Z,13Z,16Z,19Z)) => Pyrophosphate + CDP-DG(18:2(9Z,12Z)/22:6(4Z,7Z,10Z,13Z,16Z,19Z)); enzyme: Phosphatidate cytidylyltransferase 2 (CDS2)
5. CDP-DG(18:2(9Z,12Z)/22:6(4Z,7Z,10Z,13Z,16Z,19Z)) + Glycerol 3-phosphate => PGP(18:2(9Z,12Z)/22:6(4Z,7Z,10Z,13Z,16Z,19Z)) + Cytidine monophosphate; enzyme: CDP-diacylglycerol--glycerol-3-phosphate 3-phosphatidyltransferase, mitochondrial (PGS1)

Proteins
Glycerol-3-phosphate dehydrogenase [NAD(+)], cytoplasmic (GPD1, P21695); 1-Acyl-sn-glycerol-3-phosphate acyltransferase epsilon (AGPAT5, Q9NUQ2); Phosphatidate cytidylyltransferase 2 (CDS2, O95674); CDP-diacylglycerol--glycerol-3-phosphate 3-phosphatidyltransferase, mitochondrial (PGS1, Q32NB8); Phosphatidylglycerophosphatase and protein-tyrosine phosphatase 1 (PTPMT1, Q8WUK0); Cardiolipin synthase (CRLS1, Q9UJA2); Glycerol-3-phosphate acyltransferase

Genes in the diagram
GPAM

Metabolites
CDP-DG(18:2(9Z,12Z)/22:6(4Z,7Z,10Z,13Z,16Z,19Z)); Coenzyme A; Cytidine monophosphate; Cytidine triphosphate; Dihydroxyacetone phosphate; Docosahexaenoyl-CoA; Glycerol 3-phosphate; Hydrogen Ion; Linoleoyl-CoA; LysoPA(18:2(9Z,12Z)/0:0); NAD; NADH; PA(18:2(9Z,12Z)/22:6(4Z,7Z,10Z,13Z,16Z,19Z)); PG(16:0/16:0); PGP(18:2(9Z,12Z)/22:6(4Z,7Z,10Z,13Z,16Z,19Z)); Phosphate; Pyrophosphate; Water

References
PMID 16678169, PMID 21173190, PMID 22409430, PMID 18238778, PMID 16460752